AGORA2 Acinetobacter baumannii 48055: Naphthalene degradation
Organism: Acinetobacter baumannii 48055
4 reactions and 3 genes.

1. salicylate,NADH:oxygen oxidoreductase (HSNOOX), EC 1.14.13.1
   4-Hydroxymethylsalicylate + 2 proton + Nicotinamide adenine dinucleotide - reduced + O2 => 4-Hydroxymethylcatechol + Carbon dioxide + Water + Nicotinamide adenine dinucleotide  (cytosol)
   Genes: H670_RS0106020 or H670_RS20385
   MetaNetX MNXR74932

2. salicylate,NADH:oxygen oxidoreductase (MCREAOOX), EC 1.14.13.1
   2 proton + m-Cresotic acid + Nicotinamide adenine dinucleotide - reduced + O2 => 4-Methylcatechol + Carbon dioxide + Water + Nicotinamide adenine dinucleotide  (cytosol)
   Genes: H670_RS0106020 or H670_RS20385
   MetaNetX MNXR60327

3. Acetyl-CoA:acetoacetyl-CoA transferase, alpha subunit (EC 2.8.3.8) (SNCOAT), EC 2.8.3.-
   Naphthyl-2-methyl-succinic acid + Succinyl-CoA <=> Naphthyl-2-methyl-succinyl-CoA + Succinate  (cytosol)
   Genes: H670_RS0117520 and unknown gene
   MetaNetX MNXR74912

4. salicylate,NADH:oxygen oxidoreductase (SNOOX), EC 1.14.13.1
   3-Methylsalicylate + 2 proton + Nicotinamide adenine dinucleotide - reduced + O2 => 3-Methylcatechol + Carbon dioxide + Water + Nicotinamide adenine dinucleotide  (cytosol)
   Genes: H670_RS0106020 or H670_RS20385
   MetaNetX MNXR60320